One subsystem of filtered-Reactions.tbl (DriesClose/Validation-PaRMMoSaHN), a genome-scale metabolic model of an organism or community that the file does not name: 6 reactions and 3 genes.

1. Glycolate:NAD+ oxidoreductase, EC 1.1.1.29
   NAD + Glycolate → H+ + Glyoxalate + NADH  (cytosol)
   Genes: BPNJPA_10675
   KEGG R00717; MetaNetX MNXR100331

2. D-Glycerate:NAD+ 2-oxidoreductase, EC 1.1.1.29
   NAD + Glycerate ⇌ H+ + NADH + Hydroxypyruvate  (cytosol)
   Genes: BPNJPA_10675
   KEGG R01388; MetaNetX MNXR100325

3. ATP:(R)-glycerate 3-phosphotransferase, EC 2.7.1.31
   ATP + Glycerate → H+ + ADP + 3-Phosphoglycerate  (cytosol)
   Genes: BPNJPA_07900
   KEGG R01514; MetaNetX MNXR100328

4. ATP:(R)-glycerate 2-phosphotransferase, EC 2.7.1.31
   ATP + Glycerate → H+ + ADP + 2-Phospho-D-glycerate  (cytosol)
   Genes: BPNJPA_07900
   KEGG R08572; MetaNetX MNXR100329

5. 5,10-Methylenetetrahydrofolate:glycine hydroxymethyltransferase, EC 2.1.2.1
   H2O + Glycine + 5-10-Methylenetetrahydrofolate ⇌ L-Serine + Tetrahydrofolate  (cytosol)
   Genes: BPNJPA_09580
   KEGG R00945; MetaNetX MNXR100142

6. 5,10-methylenetetrahydromethanopterin:glycine hydroxymethyltransferase, EC 2.1.2.1
   L-Serine + H4MPT → H2O + Glycine + 5,10-Methylenetetrahydromethanopterin  (cytosol)
   Genes: BPNJPA_09580

Subsystem: photorespiration